Transport, periplasmatic in Helicobacter pylori Hp P 28b
Subsystem of AGORA2 Helicobacter pylori Hp P 28b, a genome-scale metabolic model of Helicobacter pylori Hp P 28b, version 2.01. It holds 220 reactions.
Reactions are grouped by the subsystem they have in other AGORA2 strains.

- 7-Aminoclonazepam [extracellular] ⇌ 7-Aminoclonazepam [periplasm]. 7-Aminoclonazepam diffusion extracellular to periplasm, no gene assigned.
- 7-Aminoclonazepam [periplasm] ⇌ 7-Aminoclonazepam [cytoplasm]. 7-Aminoclonazepam transport, reversible, hypothetical reaction, periplasmatic, no gene assigned.
- Acetoacetate [extracellular] ⇌ Acetoacetate [periplasm]. acetoacetate diffusion extracellular to periplasm, no gene assigned.
- Acetoacetate [periplasm] + H+ [periplasm] ⇌ Acetoacetate [cytoplasm] + H+ [cytoplasm]. Acetoacetate Transport via Proton Symport, periplasmatic, no gene assigned.
- Acetate [extracellular] ⇌ Acetate [periplasm]. acetate diffusion extracellular to periplasm, no gene assigned.
- Acetate [periplasm] ⇌ Acetate [cytoplasm]. acetate transporter, periplasmatic, no gene assigned.
- Adenine [extracellular] ⇌ Adenine [periplasm]. Adenine diffusion extracellular to periplasm, no gene assigned.
- Adenosylcobalamin [extracellular] ⇌ Adenosylcobalamin [periplasm]. Adenosylcobalamin diffusion extracellular to periplasm, no gene assigned.
- Adenosylcobalamin [periplasm] + ATP [cytoplasm] + H2O [cytoplasm] → Adenosylcobalamin [cytoplasm] + ADP [cytoplasm] + H+ [cytoplasm] + phosphate [cytoplasm]. Adenosylcobalamin transport via ABC system, periplasmatic, no gene assigned.
- 2-Oxoglutarate [extracellular] ⇌ 2-Oxoglutarate [periplasm]. 2-Oxoglutarate diffusion extracellular to periplasm, no gene assigned.
- 2-Oxoglutarate [periplasm] + H+ [periplasm] ⇌ 2-Oxoglutarate [cytoplasm] + H+ [cytoplasm]. 2-oxoglutarate reversible transport via symport, periplasmatic, no gene assigned.
- L-alanyl-L-aspartate [extracellular] ⇌ L-alanyl-L-aspartate [periplasm]. L-alanyl-L-aspartate diffusion extracellular to periplasm, no gene assigned.
- L-alanyl-L-aspartate [periplasm] + ATP [cytoplasm] + H2O [cytoplasm] → ADP [cytoplasm] + L-alanyl-L-aspartate [cytoplasm] + H+ [cytoplasm] + phosphate [cytoplasm]. L-alanyl-L-aspartate transport via ABC system, periplasmatic, no gene assigned.
- L-alanyl-L-glutamine [extracellular] ⇌ L-alanyl-L-glutamine [periplasm]. L-alanyl-L-glutamine diffusion extracellular to periplasm, no gene assigned.
- L-alanyl-L-glutamine [periplasm] + ATP [cytoplasm] + H2O [cytoplasm] → ADP [cytoplasm] + L-alanyl-L-glutamine [cytoplasm] + H+ [cytoplasm] + phosphate [cytoplasm]. L-alanyl-L-glutamine transport via ABC system, periplasmatic, no gene assigned.
- L-alanyl-L-glutamate [extracellular] ⇌ L-alanyl-L-glutamate [periplasm]. L-alanyl-L-glutamate diffusion extracellular to periplasm, no gene assigned.
- L-alanyl-L-glutamate [periplasm] + ATP [cytoplasm] + H2O [cytoplasm] → ADP [cytoplasm] + L-alanyl-L-glutamate [cytoplasm] + H+ [cytoplasm] + phosphate [cytoplasm]. L-alanyl-L-glutamate transport via ABC system, periplasmatic, no gene assigned.
- L-alanylglycine [extracellular] ⇌ L-alanylglycine [periplasm]. L-alanylglycine diffusion extracellular to periplasm, no gene assigned.
- L-alanylglycine [periplasm] + ATP [cytoplasm] + H2O [cytoplasm] → ADP [cytoplasm] + L-alanylglycine [cytoplasm] + H+ [cytoplasm] + phosphate [cytoplasm]. L-alanylglycine transport via ABC system, periplasmatic, no gene assigned.
- L-alanyl-L-histidine [extracellular] ⇌ L-alanyl-L-histidine [periplasm]. L-alanyl-L-histidine diffusion extracellular to periplasm, no gene assigned.
- L-alanyl-L-histidine [periplasm] + ATP [cytoplasm] + H2O [cytoplasm] → ADP [cytoplasm] + L-alanyl-L-histidine [cytoplasm] + H+ [cytoplasm] + phosphate [cytoplasm]. L-alanyl-L-histidine transport via ABC system, periplasmatic, no gene assigned.
- L-alanyl-L-leucine [extracellular] ⇌ L-alanyl-L-leucine [periplasm]. L-alanyl-L-leucine diffusion extracellular to periplasm, no gene assigned.
- L-alanyl-L-leucine [periplasm] + ATP [cytoplasm] + H2O [cytoplasm] → ADP [cytoplasm] + L-alanyl-L-leucine [cytoplasm] + H+ [cytoplasm] + phosphate [cytoplasm]. L-alanyl-L-leucine transport via ABC system, periplasmatic, no gene assigned.
- L-alanyl-L-threonine [extracellular] ⇌ L-alanyl-L-threonine [periplasm]. L-alanyl-L-threonine diffusion extracellular to periplasm, no gene assigned.
- L-alanyl-L-threonine [periplasm] + ATP [cytoplasm] + H2O [cytoplasm] → ADP [cytoplasm] + L-alanyl-L-threonine [cytoplasm] + H+ [cytoplasm] + phosphate [cytoplasm]. L-alanyl-L-threonine transport via ABC system, periplasmatic, no gene assigned.
- L-alanine [extracellular] ⇌ L-alanine [periplasm]. L-alanine diffusion extracellular to periplasm, no gene assigned.
- L-alanine [periplasm] + H+ [periplasm] ⇌ L-alanine [cytoplasm] + H+ [cytoplasm]. L-Alanine Reversible Transport via Proton Symport, periplasmatic, no gene assigned.
- 7-Amino Nitrozepam [extracellular] ⇌ 7-Amino Nitrozepam [periplasm]. 7-Amino Nitrozepam diffusion extracellular to periplasm, no gene assigned.
- 7-Amino Nitrozepam [periplasm] ⇌ 7-Amino Nitrozepam [cytoplasm]. 7-Amino Nitrozepam transport, reversible, hypothetical reaction, periplasmatic, no gene assigned.
- L-arginine [extracellular] ⇌ L-arginine [periplasm]. L-arginine diffusion extracellular to periplasm, no gene assigned.
- L-arginine [periplasm] + H+ [periplasm] → L-arginine [cytoplasm] + H+ [cytoplasm]. L arginine transport in via proton symport, periplasmatic, no gene assigned.
- L-asparagine [extracellular] ⇌ L-asparagine [periplasm]. L-asparagine diffusion extracellular to periplasm, no gene assigned.
- L-asparagine [periplasm] + H+ [periplasm] ⇌ L-asparagine [cytoplasm] + H+ [cytoplasm]. L-asparagine reversible transport via proton symport, periplasmatic, no gene assigned.
- L-aspartate [extracellular] ⇌ L-aspartate [periplasm]. L-aspartate diffusion extracellular to periplasm, no gene assigned.
- L-aspartate [periplasm] + H+ [periplasm] ⇌ L-aspartate [cytoplasm] + H+ [cytoplasm]. L-aspartate reversible transport via proton symport, periplasmatic, no gene assigned.
- Biotin [extracellular] ⇌ Biotin [periplasm]. Biotin diffusion extracellular to periplasm, no gene assigned.
- Butyrate [extracellular] ⇌ Butyrate [periplasm]. butyrate diffusion extracellular to periplasm, no gene assigned.
- Butyrate [periplasm] + H+ [periplasm] ⇌ Butyrate [cytoplasm] + H+ [cytoplasm]. Butyrate Transport via Proton Symport, Reversible, periplasmatic, no gene assigned.
- Benzamide [periplasm] + H+ [periplasm] ⇌ Benzamide [cytoplasm] + H+ [cytoplasm]. Benzamide transport via proton symport, periplasm, no gene assigned.
- benzoate [cytoplasm] → benzoate [periplasm]. beta-glucuronidase reaction product export Benzoate, periplasmatic, no gene assigned.
- benzoate [extracellular] ⇌ benzoate [periplasm]. benzoate diffusion extracellular to periplasm, no gene assigned.
- chenodeoxycholate [extracellular] ⇌ chenodeoxycholate [periplasm]. chenodeoxycholate diffusion extracellular to periplasm, no gene assigned.
- calcium(2+) [extracellular] ⇌ calcium(2+) [periplasm]. calcium(2+) diffusion extracellular to periplasm (EC 3.6.3.8), no gene assigned.
- calcium(2+) [periplasm] + H+ [cytoplasm] → calcium(2+) [cytoplasm] + H+ [periplasm]. Calcium transport via proton antiport, irreversible, periplasmatic, no gene assigned.
- ATP [cytoplasm] + Cadmium [cytoplasm] + H2O [cytoplasm] → ADP [cytoplasm] + Cadmium [periplasm] + H+ [cytoplasm] + phosphate [cytoplasm]. cadmium transport out via ABC system, periplasmatic, no gene assigned.
- Cadmium [extracellular] ⇌ Cadmium [periplasm]. Cadmium diffusion extracellular to periplasm, no gene assigned.
- L-cysteinylglycine [extracellular] ⇌ L-cysteinylglycine [periplasm]. L-cysteinylglycine diffusion extracellular to periplasm, no gene assigned.
- ATP [cytoplasm] + L-cysteinylglycine [periplasm] + H2O [cytoplasm] → ADP [cytoplasm] + L-cysteinylglycine [cytoplasm] + H+ [cytoplasm] + phosphate [cytoplasm]. L-cysteinylglycine transport via ABC system, periplasmatic, no gene assigned.
- Chloramphenicol [extracellular] ⇌ Chloramphenicol [periplasm]. Chloramphenicol diffusion extracellular to periplasm, no gene assigned.
- Chloramphenicol [periplasm] ⇌ Chloramphenicol [cytoplasm]. Chloramphenicol transport, reversible, hypothetical reaction, periplasmatic, no gene assigned.
- Cholate [extracellular] ⇌ Cholate [periplasm]. Cholate diffusion extracellular to periplasm, no gene assigned.
- Chloride [extracellular] ⇌ Chloride [periplasm]. Chloride diffusion extracellular to periplasm, no gene assigned.
- Chloride [periplasm] ⇌ Chloride [cytoplasm]. Major Facilitator(MFS) TCDB:2.A.1.14.6, periplasmatic, no gene assigned.
- CO2 [extracellular] ⇌ CO2 [periplasm]. carbon dioxide diffusion extracellular to periplasm, no gene assigned.
- CO2 [periplasm] ⇌ CO2 [cytoplasm]. CO2 Transporter via Diffusion, periplasmatic, no gene assigned.
- Co2+ [extracellular] ⇌ Co2+ [periplasm]. Co2+ diffusion extracellular to periplasm, no gene assigned.
- Co2+ [cytoplasm] ⇌ Co2+ [periplasm]. cobalt transport in/out via permease (no H+), periplasmatic, no gene assigned.
- Cu2+ [extracellular] ⇌ Cu2+ [periplasm]. Cu2+ diffusion extracellular to periplasm, no gene assigned.
- ATP [cytoplasm] + Cu2+ [periplasm] + H2O [cytoplasm] → ADP [cytoplasm] + Cu2+ [cytoplasm] + H+ [cytoplasm] + phosphate [cytoplasm]. Copper transport via ABC system, periplasmatic, no gene assigned.
- ATP [cytoplasm] + Cu2+ [cytoplasm] + H2O [cytoplasm] → ADP [cytoplasm] + Cu2+ [periplasm] + H+ [cytoplasm] + phosphate [cytoplasm]. Copper export via ATPase, periplasmatic, no gene assigned.
- L-cysteine [extracellular] ⇌ L-cysteine [periplasm]. L-cysteine diffusion extracellular to periplasm, no gene assigned.
- L-cysteine [periplasm] + H+ [periplasm] ⇌ L-cysteine [cytoplasm] + H+ [cytoplasm]. L-cysteine reversible transport via proton symport, periplasmatic, no gene assigned.
- Clonazepam [extracellular] ⇌ Clonazepam [periplasm]. Clonazepam diffusion extracellular to periplasm, no gene assigned.
- Clonazepam [periplasm] ⇌ Clonazepam [cytoplasm]. Clonazepam transport, reversible, hypothetical reaction, periplasmatic, no gene assigned.
- deoxycholic acid [extracellular] ⇌ deoxycholic acid [periplasm]. deoxycholic acid diffusion extracellular to periplasm, no gene assigned.
- laurate [extracellular] ⇌ laurate [periplasm]. laurate diffusion extracellular to periplasm, no gene assigned.
- laurate [periplasm] ⇌ laurate [cytoplasm]. Fatty acid (dodecanoate) transport via facilitated irreversible diffusion, periplasmatic, no gene assigned.
- glycochenodeoxycholate [extracellular] ⇌ glycochenodeoxycholate [periplasm]. glycochenodeoxycholate diffusion extracellular to periplasm, no gene assigned.
- Fe2+ [extracellular] ⇌ Fe2+ [periplasm]. Fe2+ diffusion extracellular to periplasm, no gene assigned.
- ATP [cytoplasm] + Fe2+ [periplasm] + H2O [cytoplasm] → ADP [cytoplasm] + Fe2+ [cytoplasm] + H+ [cytoplasm] + phosphate [cytoplasm]. iron (II) transport via ABC system, periplasmatic, no gene assigned.
- Fe3+ [extracellular] ⇌ Fe3+ [periplasm]. Fe3+ diffusion extracellular to periplasm, no gene assigned.
- ATP [cytoplasm] + Fe3+ [periplasm] + H2O [cytoplasm] → ADP [cytoplasm] + Fe3+ [cytoplasm] + H+ [cytoplasm] + phosphate [cytoplasm]. iron (III) transport via ABC system, periplasmatic (EC 3.6.3.30), no gene assigned.
- Folate [extracellular] ⇌ Folate [periplasm]. Folate diffusion extracellular to periplasm, no gene assigned.
- Folate [periplasm] + H+ [periplasm] ⇌ Folate [cytoplasm] + H+ [cytoplasm]. FOLt, periplasmatic, no gene assigned.
- Fumarate [extracellular] ⇌ Fumarate [periplasm]. Fumarate diffusion extracellular to periplasm, no gene assigned.
- Fumarate [periplasm] + H+ [periplasm] ⇌ Fumarate [cytoplasm] + H+ [cytoplasm]. fumarate reversible transport via symport, periplasmatic, no gene assigned.
- D-Galactose [extracellular] ⇌ D-Galactose [periplasm]. D-Galactose diffusion extracellular to periplasm, no gene assigned.
- D-Galactose [periplasm] + 2 H+ [periplasm] ⇌ D-Galactose [cytoplasm] + 2 H+ [cytoplasm]. D-Galactose Transport via Proton Symport, periplasmatic, no gene assigned.
- glycocholate [extracellular] ⇌ glycocholate [periplasm]. Glycocholate diffusion extracellular to periplasm, no gene assigned.
- D-gluconate [extracellular] ⇌ D-gluconate [periplasm]. D-gluconate diffusion extracellular to periplasm, no gene assigned.
- D-gluconate [periplasm] + H+ [periplasm] ⇌ D-gluconate [cytoplasm] + H+ [cytoplasm]. D-gluconate transport via proton symport, reversible, periplasmatic, no gene assigned.
- D-glucose [extracellular] ⇌ D-glucose [periplasm]. D-glucose diffusion extracellular to periplasm, no gene assigned.
- D-glucose [periplasm] + H+ [periplasm] → D-glucose [cytoplasm] + H+ [cytoplasm]. D-glucose transport in via proton symport, periplasmatic, no gene assigned.
- L-glutamine [extracellular] ⇌ L-glutamine [periplasm]. L-glutamine diffusion extracellular to periplasm, no gene assigned.
- ATP [cytoplasm] + L-glutamine [periplasm] + H2O [cytoplasm] → ADP [cytoplasm] + L-glutamine [cytoplasm] + H+ [cytoplasm] + phosphate [cytoplasm]. L-glutamine transport via ABC system, periplasmatic (EC 3.6.3.21), no gene assigned.
- L-glutamate [extracellular] ⇌ L-glutamate [periplasm]. L-glutamate diffusion extracellular to periplasm, no gene assigned.
- L-glutamate [periplasm] + Sodium [periplasm] ⇌ L-glutamate [cytoplasm] + Sodium [cytoplasm]. Na+/glutamate symport (reversible), periplasmatic, no gene assigned.
- Glycyl-L-asparagine [extracellular] ⇌ Glycyl-L-asparagine [periplasm]. Glycyl-L-asparagine diffusion extracellular to periplasm, no gene assigned.
- ATP [cytoplasm] + Glycyl-L-asparagine [periplasm] + H2O [cytoplasm] → ADP [cytoplasm] + Glycyl-L-asparagine [cytoplasm] + H+ [cytoplasm] + phosphate [cytoplasm]. Glycyl-L-asparagine transport via ABC system, periplasmatic, no gene assigned.
- Glycyl-L-aspartate [extracellular] ⇌ Glycyl-L-aspartate [periplasm]. Glycyl-L-aspartate diffusion extracellular to periplasm, no gene assigned.
- ATP [cytoplasm] + Glycyl-L-aspartate [periplasm] + H2O [cytoplasm] → ADP [cytoplasm] + Glycyl-L-aspartate [cytoplasm] + H+ [cytoplasm] + phosphate [cytoplasm]. Glycyl-L-aspartate transport via ABC system, periplasmatic, no gene assigned.
- glycine betaine [extracellular] ⇌ glycine betaine [periplasm]. glycine betaine diffusion extracellular to periplasm, no gene assigned.
- ATP [cytoplasm] + glycine betaine [periplasm] + H2O [cytoplasm] → ADP [cytoplasm] + glycine betaine [cytoplasm] + H+ [cytoplasm] + phosphate [cytoplasm]. Glycine betaine transport via ABC system, periplasmatic, no gene assigned.
- Gly-Cys [extracellular] ⇌ Gly-Cys [periplasm]. Gly-Cys diffusion extracellular to periplasm, no gene assigned.
- ATP [cytoplasm] + Gly-Cys [periplasm] + H2O [cytoplasm] → ADP [cytoplasm] + Gly-Cys [cytoplasm] + H+ [cytoplasm] + phosphate [cytoplasm]. Gly-Cys ABC transporter, periplasmatic, no gene assigned.
- Glycyl-L-glutamine [extracellular] ⇌ Glycyl-L-glutamine [periplasm]. Glycyl-L-glutamine diffusion extracellular to periplasm, no gene assigned.
- ATP [cytoplasm] + Glycyl-L-glutamine [periplasm] + H2O [cytoplasm] → ADP [cytoplasm] + Glycyl-L-glutamine [cytoplasm] + H+ [cytoplasm] + phosphate [cytoplasm]. Glycyl-L-glutamine transport via ABC system, periplasmatic, no gene assigned.
- Glycyl-L-glutamate [extracellular] ⇌ Glycyl-L-glutamate [periplasm]. Glycyl-L-glutamate diffusion extracellular to periplasm, no gene assigned.
- ATP [cytoplasm] + Glycyl-L-glutamate [periplasm] + H2O [cytoplasm] → ADP [cytoplasm] + Glycyl-L-glutamate [cytoplasm] + H+ [cytoplasm] + phosphate [cytoplasm]. Glycyl-L-glutamate transport via ABC system, periplasmatic, no gene assigned.
- Glycylleucine [extracellular] ⇌ Glycylleucine [periplasm]. Glycylleucine diffusion extracellular to periplasm, no gene assigned.
- Glycylleucine [periplasm] + H+ [periplasm] → Glycylleucine [cytoplasm] + H+ [cytoplasm]. Transport of Glycylleucine by the Apical Pept1 Amino Acid Transporters, periplasmatic, no gene assigned.
- Glycyl-L-methionine [extracellular] ⇌ Glycyl-L-methionine [periplasm]. Glycyl-L-methionine diffusion extracellular to periplasm, no gene assigned.
- ATP [cytoplasm] + Glycyl-L-methionine [periplasm] + H2O [cytoplasm] → ADP [cytoplasm] + Glycyl-L-methionine [cytoplasm] + H+ [cytoplasm] + phosphate [cytoplasm]. Glycyl-L-methionine transport via ABC system, periplasmatic, no gene assigned.
- Glycylphenylalanine [extracellular] ⇌ Glycylphenylalanine [periplasm]. Glycylphenylalanine diffusion extracellular to periplasm, no gene assigned.
- ATP [cytoplasm] + Glycylphenylalanine [periplasm] + H2O [cytoplasm] → ADP [cytoplasm] + Glycylphenylalanine [cytoplasm] + H+ [cytoplasm] + phosphate [cytoplasm]. Glycyl-L-phenylalanine transport via ABC system, periplasmatic, no gene assigned.
- Glycylproline [extracellular] ⇌ Glycylproline [periplasm]. Glycylproline diffusion extracellular to periplasm, no gene assigned.
- ATP [cytoplasm] + Glycylproline [periplasm] + H2O [cytoplasm] → ADP [cytoplasm] + Glycylproline [cytoplasm] + H+ [cytoplasm] + phosphate [cytoplasm]. Glycyl-L-proline transport via ABC system, periplasmatic, no gene assigned.
- Glycyl-L-tyrosine [extracellular] ⇌ Glycyl-L-tyrosine [periplasm]. Glycyl-L-tyrosine diffusion extracellular to periplasm, no gene assigned.
- ATP [cytoplasm] + Glycyl-L-tyrosine [periplasm] + H2O [cytoplasm] → ADP [cytoplasm] + Glycyl-L-tyrosine [cytoplasm] + H+ [cytoplasm] + phosphate [cytoplasm]. Glycyl-L-tyrosine transport via ABC system, periplasmatic, no gene assigned.
- Glycine [extracellular] ⇌ Glycine [periplasm]. Glycine diffusion extracellular to periplasm, no gene assigned.
- H2O [extracellular] ⇌ H2O [periplasm]. Water diffusion extracellular to periplasm, no gene assigned.
- H2O [periplasm] ⇌ H2O [cytoplasm]. H2O Transport via Diffusion, periplasmatic, no gene assigned.
- Hydrogen sulfide [extracellular] ⇌ Hydrogen sulfide [periplasm]. Hydrogen sulfide diffusion extracellular to periplasm, no gene assigned.
- Hydrogen sulfide [periplasm] ⇌ Hydrogen sulfide [cytoplasm]. h2s transport (diffusion), periplasmatic, no gene assigned.
- ATP [cytoplasm] + H2O [cytoplasm] + Hg2+ [cytoplasm] → ADP [cytoplasm] + H+ [cytoplasm] + Hg2+ [periplasm] + phosphate [cytoplasm]. Mercury (Hg+2) ABC transporter, periplasmatic, no gene assigned.
- Hg2+ [extracellular] ⇌ Hg2+ [periplasm]. Hg2+ diffusion extracellular to periplasm, no gene assigned.
- L-histidine [extracellular] ⇌ L-histidine [periplasm]. L-histidine diffusion extracellular to periplasm, no gene assigned.
- H+ [periplasm] + L-histidine [periplasm] ⇌ H+ [cytoplasm] + L-histidine [cytoplasm]. L-histidine reversible transport via proton symport, periplasmatic, no gene assigned.
- Hypoxanthine [extracellular] ⇌ Hypoxanthine [periplasm]. Hypoxanthine diffusion extracellular to periplasm, no gene assigned.
- Hypoxanthine [periplasm] ⇌ Hypoxanthine [cytoplasm]. Hypoxanthine Transport, periplasmatic, no gene assigned.
- H+ [extracellular] ⇌ H+ [periplasm]. proton diffusion extracellular to periplasm, no gene assigned.
- L-isoleucine [extracellular] ⇌ L-isoleucine [periplasm]. L-isoleucine diffusion extracellular to periplasm, no gene assigned.
- H+ [periplasm] + L-isoleucine [periplasm] ⇌ H+ [cytoplasm] + L-isoleucine [cytoplasm]. L-isoleucine reversible transport via proton symport, periplasmatic, no gene assigned.
- potassium [extracellular] ⇌ potassium [periplasm]. potassium diffusion extracellular to periplasm, no gene assigned.
- potassium [periplasm] ⇌ potassium [cytoplasm]. potassium transport via uniport reversible (facilitated diffusion), periplasmatic, no gene assigned.
- H+ [periplasm] + potassium [periplasm] + Zinc [cytoplasm] ⇌ H+ [cytoplasm] + potassium [cytoplasm] + Zinc [periplasm]. ZN2t4, periplasmatic, no gene assigned.
- Zinc [extracellular] ⇌ Zinc [periplasm]. Zinc diffusion extracellular to periplasm, no gene assigned.
- L-lactate [extracellular] ⇌ L-lactate [periplasm]. L-lactate diffusion extracellular to periplasm, no gene assigned.
- H+ [periplasm] + L-lactate [periplasm] ⇌ H+ [cytoplasm] + L-lactate [cytoplasm]. L-Lactate Reversible Transport via Proton Symport, periplasmatic, no gene assigned.
- L-leucine [extracellular] ⇌ L-leucine [periplasm]. L-leucine diffusion extracellular to periplasm, no gene assigned.
- H+ [periplasm] + L-leucine [periplasm] ⇌ H+ [cytoplasm] + L-leucine [cytoplasm]. L-leucine reversible transport via proton symport, periplasmatic, no gene assigned.
- L-lysine [extracellular] ⇌ L-lysine [periplasm]. L-lysine diffusion extracellular to periplasm, no gene assigned.
- H+ [periplasm] + L-lysine [cytoplasm] ⇌ H+ [cytoplasm] + L-lysine [periplasm]. L-lysine transport out via proton antiport reversible, periplasmatic, no gene assigned.
- Glycodeoxycholic Acid [extracellular] ⇌ Glycodeoxycholic Acid [periplasm]. Glycodeoxycholic Acid diffusion extracellular to periplasm, no gene assigned.
- L-malate [extracellular] ⇌ L-malate [periplasm]. (S)-malate(2-) diffusion extracellular to periplasm, no gene assigned.
- L-malate [periplasm] + Sodium [periplasm] ⇌ L-malate [cytoplasm] + Sodium [cytoplasm]. na1[c]/malate symporter, periplasmatic, no gene assigned.
- H+ [periplasm] + L-malate [periplasm] ⇌ H+ [cytoplasm] + L-malate [cytoplasm]. L-malate reversible transport via proton symport, periplasmatic, no gene assigned.
- L-methionyl-L-alanine [extracellular] ⇌ L-methionyl-L-alanine [periplasm]. L-methionyl-L-alanine diffusion extracellular to periplasm, no gene assigned.
- ATP [cytoplasm] + H2O [cytoplasm] + L-methionyl-L-alanine [periplasm] → ADP [cytoplasm] + H+ [cytoplasm] + L-methionyl-L-alanine [cytoplasm] + phosphate [cytoplasm]. L-methionyl-L-alanine transport via ABC system, periplasmatic, no gene assigned.
- L-methionine-R-sulfoxide [extracellular] ⇌ L-methionine-R-sulfoxide [periplasm]. L-methionine-R-sulfoxide diffusion extracellular to periplasm, no gene assigned.
- ATP [cytoplasm] + H2O [cytoplasm] + L-methionine-R-sulfoxide [periplasm] → ADP [cytoplasm] + H+ [cytoplasm] + L-methionine-R-sulfoxide [cytoplasm] + phosphate [cytoplasm]. L-methionine R-oxide transport via ABC system, periplasmatic, no gene assigned.
- L-Methionine Sulfoxide [extracellular] ⇌ L-Methionine Sulfoxide [periplasm]. L-Methionine Sulfoxide diffusion extracellular to periplasm, no gene assigned.
- ATP [cytoplasm] + H2O [cytoplasm] + L-Methionine Sulfoxide [periplasm] → ADP [cytoplasm] + H+ [cytoplasm] + L-Methionine Sulfoxide [cytoplasm] + phosphate [cytoplasm]. L-methionine S-oxide transport via ABC system, periplasmatic, no gene assigned.
- D-Methionine [extracellular] ⇌ D-Methionine [periplasm]. D-Methionine diffusion extracellular to periplasm, no gene assigned.
- ATP [cytoplasm] + H2O [cytoplasm] + D-Methionine [periplasm] → ADP [cytoplasm] + H+ [cytoplasm] + D-Methionine [cytoplasm] + phosphate [cytoplasm]. D-methionine transport via ABC system, periplasmatic, no gene assigned.
- L-methionine [extracellular] ⇌ L-methionine [periplasm]. L-methionine diffusion extracellular to periplasm, no gene assigned.
- ATP [cytoplasm] + H2O [cytoplasm] + L-methionine [periplasm] → ADP [cytoplasm] + H+ [cytoplasm] + L-methionine [cytoplasm] + phosphate [cytoplasm]. L-methionine transport via ABC system, periplasmatic, no gene assigned.
- magnesium [extracellular] ⇌ magnesium [periplasm]. magnesium diffusion extracellular to periplasm, no gene assigned.
- ATP [cytoplasm] + H2O [cytoplasm] + magnesium [periplasm] → ADP [cytoplasm] + H+ [cytoplasm] + magnesium [cytoplasm] + phosphate [cytoplasm]. magnesium transport via ABC system, periplasmatic, no gene assigned.
- magnesium [cytoplasm] ⇌ magnesium [periplasm]. magnesium transport in/out via permease (no H+), periplasmatic, no gene assigned.
- Menaquinone 8 [cytoplasm] ⇌ Menaquinone 8 [periplasm]. Menaquinone Secretion/ Uptake (Menaquinone 8), periplasmatic, no gene assigned.
- Menaquinone 8 [extracellular] ⇌ Menaquinone 8 [periplasm]. Menaquinone 8 diffusion extracellular to periplasm, no gene assigned.
- Mn2+ [extracellular] ⇌ Mn2+ [periplasm]. Mn2+ diffusion extracellular to periplasm, no gene assigned.
- H+ [periplasm] + Mn2+ [periplasm] → H+ [cytoplasm] + Mn2+ [cytoplasm]. manganese transport in via proton symport, periplasmatic, no gene assigned.
- Sodium [extracellular] ⇌ Sodium [periplasm]. Sodium diffusion extracellular to periplasm, no gene assigned.
- Nitrite [cytoplasm] → Nitrite [periplasm]. nark, periplasmatic, no gene assigned.
- Nitrite [extracellular] ⇌ Nitrite [periplasm]. Nitrite diffusion extracellular to periplasm, no gene assigned.
- H+ [periplasm] + Sodium [cytoplasm] → H+ [cytoplasm] + Sodium [periplasm]. sodium transport out via proton antiport, periplasmatic, no gene assigned.
- H+ [cytoplasm] + Nicotinamide [cytoplasm] ⇌ H+ [periplasm] + Nicotinamide [periplasm]. Nicotinamide transport by proton symport reversible, periplasmatic, no gene assigned.
- Nicotinamide [extracellular] ⇌ Nicotinamide [periplasm]. Nicotinamide diffusion extracellular to periplasm, no gene assigned.
- Nitrosochloramphenicol [extracellular] ⇌ Nitrosochloramphenicol [periplasm]. Nitrosochloramphenicol diffusion extracellular to periplasm, no gene assigned.
- Nitrosochloramphenicol [periplasm] ⇌ Nitrosochloramphenicol [cytoplasm]. Nitrosochloramphenicol transport, reversible, hypothetical reaction, periplasmatic, no gene assigned.
- Ammonium [periplasm] ⇌ Ammonium [cytoplasm]. Transport of Ammonium ion, periplasmatic, no gene assigned.
- Ammonium [extracellular] ⇌ Ammonium [periplasm]. Ammonium diffusion extracellular to periplasm, no gene assigned.
- nickel [extracellular] ⇌ nickel [periplasm]. nickel diffusion extracellular to periplasm, no gene assigned.
- ATP [cytoplasm] + H2O [cytoplasm] + nickel [periplasm] → ADP [cytoplasm] + H+ [cytoplasm] + nickel [cytoplasm] + phosphate [cytoplasm]. nickel transport via ABC system, periplasmatic, no gene assigned.
- Nitrazepam, Benzalin, Neozepam [extracellular] ⇌ Nitrazepam, Benzalin, Neozepam [periplasm]. Nitrazepam, Benzalin, Neozepam diffusion extracellular to periplasm, no gene assigned.
- Nitrazepam, Benzalin, Neozepam [periplasm] ⇌ Nitrazepam, Benzalin, Neozepam [cytoplasm]. Nitrazepam transport, reversible, hypothetical reaction, periplasmatic, no gene assigned.
- O2 [periplasm] → O2 [cytoplasm]. O2 transport in via diffusion, periplasmatic, no gene assigned.
- O2 [extracellular] ⇌ O2 [periplasm]. O2 diffusion extracellular to periplasm, no gene assigned.
- Lead [extracellular] ⇌ Lead [periplasm]. Lead diffusion extracellular to periplasm, no gene assigned.
- ATP [cytoplasm] + H2O [cytoplasm] + Lead [cytoplasm] → ADP [cytoplasm] + H+ [cytoplasm] + Lead [periplasm] + phosphate [cytoplasm]. Lead (Pb+2) ABC transporter, periplasmatic, no gene assigned.
- Protoheme [extracellular] ⇌ Protoheme [periplasm]. Protoheme diffusion extracellular to periplasm, no gene assigned.
- ATP [cytoplasm] + H2O [cytoplasm] + Protoheme [periplasm] → ADP [cytoplasm] + H+ [cytoplasm] + Protoheme [cytoplasm] + phosphate [cytoplasm]. Heme transport via ABC system, periplasmatic, no gene assigned.
- L-phenylalanine [extracellular] ⇌ L-phenylalanine [periplasm]. L-phenylalanine diffusion extracellular to periplasm, no gene assigned.
- H+ [periplasm] + L-phenylalanine [periplasm] ⇌ H+ [cytoplasm] + L-phenylalanine [cytoplasm]. L-phenylalanine reversible transport via proton symport, periplasmatic, no gene assigned.
- Pimelate [extracellular] ⇌ Pimelate [periplasm]. Pimelate diffusion extracellular to periplasm, no gene assigned.
- Pimelate [periplasm] ⇌ Pimelate [cytoplasm]. pimelate transport via diffusion, reversible, periplasmatic, no gene assigned.
- H+ [periplasm] + phosphate [periplasm] ⇌ H+ [cytoplasm] + phosphate [cytoplasm]. Transport of Orthophosphate, periplasmatic, no gene assigned.
- phosphate [extracellular] ⇌ phosphate [periplasm]. hydrogenphosphate diffusion extracellular to periplasm, no gene assigned.
- (R)-Pantothenate [extracellular] ⇌ (R)-Pantothenate [periplasm]. (R)-Pantothenate diffusion extracellular to periplasm, no gene assigned.
- Sodium [periplasm] + (R)-Pantothenate [periplasm] → Sodium [cytoplasm] + (R)-Pantothenate [cytoplasm]. Pantothenate sodium symporter, periplasmatic, no gene assigned.
- H+ [cytoplasm] + Diphosphate [cytoplasm] → H+ [periplasm] + Diphosphate [periplasm]. Diphosphate export via proton symport, periplasmatic, no gene assigned.
- Diphosphate [extracellular] ⇌ Diphosphate [periplasm]. Diphosphate diffusion extracellular to periplasm, no gene assigned.
- L-proline [extracellular] ⇌ L-proline [periplasm]. L-proline diffusion extracellular to periplasm, no gene assigned.
- L-proline [periplasm] ⇌ L-proline [cytoplasm]. Transport of Proline via Pat4, periplasmatic, no gene assigned.
- ATP [cytoplasm] + H2O [cytoplasm] + L-proline [periplasm] → ADP [cytoplasm] + H+ [cytoplasm] + phosphate [cytoplasm] + L-proline [cytoplasm]. L-proline transport via ABC system, periplasmatic, no gene assigned.
- H+ [periplasm] + L-proline [periplasm] → H+ [cytoplasm] + L-proline [cytoplasm]. L proline transport in via proton symport, periplasmatic, no gene assigned.
- Sodium [periplasm] + L-proline [periplasm] → Sodium [cytoplasm] + L-proline [cytoplasm]. Na+/Proline-L Symporter, periplasmatic, no gene assigned.
- Putrescine [extracellular] ⇌ Putrescine [periplasm]. Putrescine diffusion extracellular to periplasm, no gene assigned.
- H+ [periplasm] + Putrescine [periplasm] → H+ [cytoplasm] + Putrescine [cytoplasm]. putrescine transport in via proton symport, periplasmatic, no gene assigned.
- Pyridoxine [extracellular] ⇌ Pyridoxine [periplasm]. Pyridoxine diffusion extracellular to periplasm, no gene assigned.
- ATP [cytoplasm] + H2O [cytoplasm] + Pyridoxine [periplasm] → ADP [cytoplasm] + H+ [cytoplasm] + phosphate [cytoplasm] + Pyridoxine [cytoplasm]. Pyridoxine transport via ECF transporter, periplasmatic, no gene assigned.
- Pyruvate [extracellular] ⇌ Pyruvate [periplasm]. pyruvate diffusion extracellular to periplasm, no gene assigned.
- H+ [periplasm] + Pyruvate [periplasm] ⇌ H+ [cytoplasm] + Pyruvate [cytoplasm]. Transport of Pyruvate Reversible via Proton Symport, periplasmatic, no gene assigned.
- Riboflavin [extracellular] ⇌ Riboflavin [periplasm]. Riboflavin diffusion extracellular to periplasm, no gene assigned.
- H+ [periplasm] + Riboflavin [periplasm] ⇌ H+ [cytoplasm] + Riboflavin [cytoplasm]. riboflavin transport in via proton symport reversible, periplasmatic, no gene assigned.
- L-serine [extracellular] ⇌ L-serine [periplasm]. L-serine diffusion extracellular to periplasm, no gene assigned.
- H+ [periplasm] + L-serine [periplasm] → H+ [cytoplasm] + L-serine [cytoplasm]. Major Facilitator (Mfs) Tcdb:2.A.18.8.1, periplasmatic, no gene assigned.
- L-serine [periplasm] ⇌ L-serine [cytoplasm]. Major Facilitator (Mfs) Tcdb:2.A.1.44.1, periplasmatic, no gene assigned.
- sulfate [extracellular] ⇌ sulfate [periplasm]. sulfate diffusion extracellular to periplasm, no gene assigned.
- H+ [periplasm] + sulfate [periplasm] ⇌ H+ [cytoplasm] + sulfate [cytoplasm]. sulfate transport in via proton symport, periplasmatic, no gene assigned.
- Spermidine [extracellular] ⇌ Spermidine [periplasm]. Spermidine diffusion extracellular to periplasm, no gene assigned.
- ATP [cytoplasm] + H2O [cytoplasm] + Spermidine [periplasm] → ADP [cytoplasm] + H+ [cytoplasm] + phosphate [cytoplasm] + Spermidine [cytoplasm]. spermidine transport via ABC system, periplasmatic (EC 3.6.3.31), no gene assigned.
- Succinate [extracellular] ⇌ Succinate [periplasm]. Succinate diffusion extracellular to periplasm, no gene assigned.
- H+ [periplasm] + Succinate [periplasm] ⇌ H+ [cytoplasm] + Succinate [cytoplasm]. succinate transport via proton symport, periplasmatic, no gene assigned.
- Taurine [extracellular] ⇌ Taurine [periplasm]. Taurine diffusion extracellular to periplasm, no gene assigned.
- taurocholate [extracellular] ⇌ taurocholate [periplasm]. Taurocholate diffusion extracellular to periplasm, no gene assigned.
- taurochenodeoxycholate [extracellular] ⇌ taurochenodeoxycholate [periplasm]. taurochenodeoxycholate diffusion extracellular to periplasm, no gene assigned.
- Taurodeoxycholic acid [extracellular] ⇌ Taurodeoxycholic acid [periplasm]. Taurodeoxycholic acid diffusion extracellular to periplasm, no gene assigned.
- Thiamin [extracellular] ⇌ Thiamin [periplasm]. Thiamin diffusion extracellular to periplasm, no gene assigned.
- H+ [cytoplasm] + Thiamin [periplasm] ⇌ H+ [periplasm] + Thiamin [cytoplasm]. Thiamine Transport in via Proton Antiport, periplasmatic, no gene assigned.
- Thymidine [extracellular] ⇌ Thymidine [periplasm]. Thymidine diffusion extracellular to periplasm, no gene assigned.
- H+ [periplasm] + Thymidine [periplasm] ⇌ H+ [cytoplasm] + Thymidine [cytoplasm]. Thymidine Transport in via Proton Symport Reversible, periplasmatic, no gene assigned.
- tetradecanoate (n-C14:0) [extracellular] ⇌ tetradecanoate (n-C14:0) [periplasm]. tetradecanoate (n-C14:0) diffusion extracellular to periplasm, no gene assigned.
- H+ [periplasm] + tetradecanoate (n-C14:0) [periplasm] → H+ [cytoplasm] + tetradecanoate (n-C14:0) [cytoplasm]. Tetradecanoate transport via proton symport, periplasmatic, no gene assigned.
- Urea [extracellular] ⇌ Urea [periplasm]. Urea diffusion extracellular to periplasm, no gene assigned.
- Urea [periplasm] ⇌ Urea [cytoplasm]. Urea Transport via Facilitate Diffusion, periplasmatic, no gene assigned.
- L-valine [extracellular] ⇌ L-valine [periplasm]. L-valine diffusion extracellular to periplasm, no gene assigned.
- H+ [periplasm] + L-valine [periplasm] ⇌ H+ [cytoplasm] + L-valine [cytoplasm]. L-valine reversible transport via proton symport, periplasmatic, no gene assigned.